Cardiolipin Biosynthesis CL(8:0/i-15:0/i-19:0/i-21:0) (SMP0506638)

Organism: Mus musculus
Category: Metabolite Pathway / Metabolic

Description:
Cardiolipin (CL) is an important component of the inner mitochondrial membrane where it constitutes about 20% of the total lipid composition. It is essential for the optimal function of numerous enzymes that are involved in mitochondrial energy metabolism (Wikipedia). Cardiolipin biosynthesis occurs mainly in the mitochondria, but there also exists an alternative synthesis route for CDP-diacylglycerol that takes place in the endoplasmic reticulum. This second route may supplement this pathway. All membrane-localized enzymes are coloured dark green in the image. First, dihydroxyacetone phosphate (or glycerone phosphate) from glycolysis is used by the cytosolic enzyme glycerol-3-phosphate dehydrogenase [NAD(+)] to synthesize sn-glycerol 3-phosphate. Second, the mitochondrial outer membrane enzyme glycerol-3-phosphate acyltransferase esterifies an acyl-group to the sn-1 position of sn-glycerol 3-phosphate to form 1-acyl-sn-glycerol 3-phosphate (lysophosphatidic acid or LPA). Third, the enzyme 1-acyl-sn-glycerol-3-phosphate acyltransferase converts LPA into phosphatidic acid (PA or 1,2-diacyl-sn-glycerol 3-phosphate) by esterifying an acyl-group to the sn-2 position of the glycerol backbone. PA is then transferred to the inner mitochondrial membrane to continue cardiolipin synthesis. Fourth, magnesium-dependent phosphatidate cytidylyltransferase catalyzes the conversion of PA into CDP-diacylglycerol. Fifth, CDP-diacylglycerol--glycerol-3-phosphate 3-phosphatidyltransferase synthesizes phosphatidylglycerophosphate (PGP). Sixth, phosphatidylglycerophosphatase and protein-tyrosine phosphatase dephosphorylates PGP to form phosphatidylglycerol (PG). Last, cardiolipin synthase catalyzes the synthesis of cardiolipin by transferring a phosphatidyl group from a second CDP-diacylglycerol to PG. It requires a divalent metal cation cofactor.

Proteins:
Glycerol-3-phosphate dehydrogenase [NAD(+)], cytoplasmic (Gpd1, P13707); Glycerol-3-phosphate dehydrogenase [NAD(+)], cytoplasmic (Gpd1, Q5DTS5); 1-Acyl-sn-glycerol-3-phosphate acyltransferase epsilon (Agpat5, Q9D1E8); 1-acyl-sn-glycerol-3-phosphate acyltransferase epsilon (Agpat5, Q8CGN6); Phosphatidate cytidylyltransferase 2 (Cds2, Q99L43); Phosphatidate cytidylyltransferase 2 (Cds2, Q6NSU1); CDP-diacylglycerol--glycerol-3-phosphate 3-phosphatidyltransferase, mitochondrial (Pgs1, Q8BHF7); CDP-diacylglycerol--glycerol-3-phosphate 3-phosphatidyltransferase, mitochondrial (Pgs1, Q8R4R7); Phosphatidylglycerophosphatase and protein-tyrosine phosphatase 1 (Ptpmt1, Q66GT5); Phosphatidylglycerophosphatase and protein-tyrosine phosphatase 1 (Ptpmt1, Q9D622); Glycerol-3-phosphate acyltransferase; Cardiolipin synthase

Genes in the diagram:
Gpam, Crls1

Metabolites:
CDP-DG(i-19:0/i-21:0); Coenzyme A; Cytidine monophosphate; Cytidine triphosphate; Dihydroxyacetone phosphate; Glycerol 3-phosphate; Hydrogen Ion; Isopentadecanoyl-CoA; LysoPA(8:0/0:0); NAD; NADH; Octanoyl-CoA; PA(8:0/i-15:0); PG(16:0/16:0); Phosphate; Pyrophosphate; Water

Reactions among these elements:
1. Dihydroxyacetone phosphate + NADH => Glycerol 3-phosphate + NAD; enzyme: Glycerol-3-phosphate dehydrogenase [NAD(+)], cytoplasmic (Gpd1)
2. Octanoyl-CoA + Glycerol 3-phosphate => Coenzyme A + LysoPA(8:0/0:0); enzyme: Glycerol-3-phosphate acyltransferase (Gpam)
3. LysoPA(8:0/0:0) + Isopentadecanoyl-CoA => Coenzyme A + PA(8:0/i-15:0); enzyme: 1-Acyl-sn-glycerol-3-phosphate acyltransferase epsilon

References:
PMID 3027100, PMID 3755721, PMID 3015943, PMID 1721057, PMID 16682971, PMID 16141072